Ochrobactrum_A_rhizosphaerae_MAG_01__testmultiplegenomes.RAST.fbamodel (TheMEMOLab/SalmonMicrobialGenomeAtlas_SMGA): Nicotinate and nicotinamide metabolism
Organism: an organism or community that the file does not name
15 reactions and 18 genes.
The model file names no subsystems; reactions are grouped by the subsystem or pathway that their identifiers have in BiGG, VMH, KEGG or MetaCyc, so a group may be only a fragment of its pathway.

reaction | equation | compartment | EC | gene rule | PMID
rxn00083_c0: NADPH:NAD+ oxidoreductase (B-specific) | NAD + NADPH -> NADH + NADP | cytosol_0 | 1.6.1.1, 1.6.1.2, 1.6.1.3 | (Ochrobactrum_A_rhizosphaerae_MAG_01__testmultiplegenomes.RAST.CDS.597 or Ochrobactrum_A_rhizosphaerae_MAG_01__testmultiplegenomes.RAST.CDS.595) or Ochrobactrum_A_rhizosphaerae_MAG_01__testmultiplegenomes.RAST.CDS.598 or Ochrobactrum_A_rhizosphaerae_MAG_01__testmultiplegenomes.RAST.CDS.596 | -
rxn00077_c0: ATP:NAD+ 2'-phosphotransferase | ATP + NAD <-> NADP + ADP + H+ | cytosol_0 | 2.7.1.23 | Ochrobactrum_A_rhizosphaerae_MAG_01__testmultiplegenomes.RAST.CDS.154 | -
rxn00938_c0: Nicotinamide amidohydrolase | H2O + Nicotinamide -> NH3 + Niacin | cytosol_0 | 3.5.1.19, 3.5.1.4 | Ochrobactrum_A_rhizosphaerae_MAG_01__testmultiplegenomes.RAST.CDS.3939 | -
rxn08981_c0: nicotinic acid mononucleotide pyrophosphorylase | H2O + ATP + PRPP + Niacin -> ADP + Phosphate + PPi + H+ + Nicotinate ribonucleotide | cytosol_0 | 2.4.2.11, 6.3.4.21 | Ochrobactrum_A_rhizosphaerae_MAG_01__testmultiplegenomes.RAST.CDS.3717 | -
rxn02400_c0: Nicotinate D-ribonucleotide phosphohydrolase | H2O + Nicotinate ribonucleotide -> Phosphate + Nicotinate D-ribonucleoside | cytosol_0 | 3.1.3.5 | Ochrobactrum_A_rhizosphaerae_MAG_01__testmultiplegenomes.RAST.CDS.4093 or (Ochrobactrum_A_rhizosphaerae_MAG_01__testmultiplegenomes.RAST.CDS.3732 or Ochrobactrum_A_rhizosphaerae_MAG_01__testmultiplegenomes.RAST.CDS.2463) | -
rxn01669_c0: Nicotinamide-D-ribonucleotide amidohydrolase | H2O + Nicotinamide ribonucleotide <-> NH3 + Nicotinate ribonucleotide | cytosol_0 | 3.5.1.42 | Ochrobactrum_A_rhizosphaerae_MAG_01__testmultiplegenomes.RAST.CDS.2483 | -
rxn02155_c0: ATP:nicotinamide-nucleotide adenylyltransferase | ATP + Nicotinate ribonucleotide <-> PPi + Deamido-NAD | cytosol_0 | 2.7.7.1, 2.7.7.18 | Ochrobactrum_A_rhizosphaerae_MAG_01__testmultiplegenomes.RAST.CDS.2374 | -
rxn00138_c0: deamido NAD plus ammonia ligase AMP forming | ATP + NH3 + Deamido-NAD -> NAD + PPi + AMP + 2 H+ | cytosol_0 | 6.3.1.5, 6.3.5.1 | Ochrobactrum_A_rhizosphaerae_MAG_01__testmultiplegenomes.RAST.CDS.2649 | -
rxn01265_c0: Nicotinate D ribonucleotide diphosphate phosphoribosyltransferase | PPi + Nicotinate ribonucleotide <-> PRPP + Niacin | cytosol_0 | 2.4.2.11 | Ochrobactrum_A_rhizosphaerae_MAG_01__testmultiplegenomes.RAST.CDS.3717 | -
rxn02402_c0: Nicotinate nucleotide pyrophosphate phosphoribosyltransferase carboxylating | H+ + PRPP + Quinolinate -> CO2 + PPi + Nicotinate ribonucleotide | cytosol_0 | 2.4.2.19 | Ochrobactrum_A_rhizosphaerae_MAG_01__testmultiplegenomes.RAST.CDS.367 or Ochrobactrum_A_rhizosphaerae_MAG_01__testmultiplegenomes.RAST.CDS.2169 | -
rxn00076_c0: NAD+ phosphohydrolase | H2O + NAD -> AMP + 2 H+ + Nicotinamide ribonucleotide | cytosol_0 | 3.6.1.22, 3.6.1.9 | Ochrobactrum_A_rhizosphaerae_MAG_01__testmultiplegenomes.RAST.CDS.1948 | -
rxn01670_c0: Nicotinamide ribonucleotide phosphohydrolase | H2O + Nicotinamide ribonucleotide -> Phosphate + N-Ribosylnicotinamide | cytosol_0 | 3.1.3.5 | Ochrobactrum_A_rhizosphaerae_MAG_01__testmultiplegenomes.RAST.CDS.4093 | -
rxn00105_c0: ATP:nicotinamide-nucleotide adenylyltransferase | ATP + Nicotinamide ribonucleotide -> NAD + PPi | cytosol_0 | 2.7.7.1, 2.7.7.18 | Ochrobactrum_A_rhizosphaerae_MAG_01__testmultiplegenomes.RAST.CDS.2374 | -
rxn00338_c0: L aspartate oxygen oxidoreductase | O2 + L-Aspartate -> H2O2 + H+ + Iminoaspartate | cytosol_0 | 1.4.3.16 | Ochrobactrum_A_rhizosphaerae_MAG_01__testmultiplegenomes.RAST.CDS.2168 | -
rxn02988_c0: glycerone phosphate iminosuccinate alkyltransferase cyclizing | Glycerone-phosphate + Iminoaspartate -> 2 H2O + Phosphate + Quinolinate | cytosol_0 | 2.5.1.72 | Ochrobactrum_A_rhizosphaerae_MAG_01__testmultiplegenomes.RAST.CDS.2167 | -